Path2Models BMID000000141978: Pyrimidine metabolism
Organism: Rickettsia akari (strain Hartford)
24 reactions and 25 genes.
The model assigns no subsystems; reactions are grouped by the KEGG pathway of their KEGG reaction, so a group may be only a fragment of its pathway. Arrows are two-way because the pipeline did not curate directions.

reaction | equation | compartment | EC | gene rule | PMID
ATP:UMP phosphotransferase | UDP + ADP <=> ATP + UMP(2-) | intracellular | 2.7.4.14, 2.7.4.22, 2.7.4.25, 2.7.4.4 | A1C_01095 or A1C_04245 | -
ATP:UDP phosphotransferase | H(+) + UDP + ATP <=> UTP (3-) + ADP | intracellular | 2.7.4.6 | A1C_00450 | -
UTP:RNA uridylyltransferase | diphosphate(3-) + A 3'-phosphopolynucleotide <=> UTP (3-) + A 3'-phosphopolynucleotide | intracellular | 2.7.7.48, 2.7.7.52, 2.7.7.6 | A1C_01010 or A1C_01015 or A1C_04500 or A1C_04985 | -
polyribonucleotide:phosphate uridylyltransferase | UDP + A 3'-phosphopolynucleotide <=> A 3'-phosphopolynucleotide + phosphate | intracellular | 2.7.7.8 | A1C_03560 | -
CTP:RNA cytidylyltransferase (DNA-directed) | A 3'-phosphopolynucleotide + CTP(3-) <=> diphosphate(3-) + A 3'-phosphopolynucleotide | intracellular | 2.7.7.48, 2.7.7.6 | A1C_01010 or A1C_01015 or A1C_04500 or A1C_04985 | -
polyribonucleotide:phosphate cytidylyltransferase | CDP + A 3'-phosphopolynucleotide <=> A 3'-phosphopolynucleotide + phosphate | intracellular | 2.7.7.8 | A1C_03560 | -
Deoxycytidine triphosphate:DNA deoxynucleotidyltransferase (DNA-directed) | diphosphate(3-) + DNA <=> dCTP(3-) + DNA | intracellular | 2.7.7.7 | A1C_01225 or A1C_01355 or A1C_03150 or A1C_05860 or A1C_06035 or A1C_06050 or A1C_06700 or A1C_06740 | -
ATP:dCDP phosphotransferase | H(+) + ATP + dCDP <=> dCTP(3-) + ADP | intracellular | 2.7.4.6 | A1C_00450 | -
dCTP aminohydrolase | H(+) + H2O + dCTP(3-) <=> NH4(+) + dUTP(3-) | intracellular | 3.5.4.13, 3.5.4.14 | A1C_00540 | -
dUTP nucleotidohydrolase | H2O + dUTP(3-) <=> H(+) + diphosphate(3-) + dUMP | intracellular | 3.6.1.19, 3.6.1.23 | A1C_02980 | -
5,10-methylenetetrahydrofolate,NADPH:dUMP C-methyltransferase | H(+) + (6R)-5,10-methylenetetrahydrofolate + dUMP + NADPH <=> dTMP + NADP(+) + (6S)-5,6,7,8-tetrahydrofolate | intracellular | 2.1.1.148 | A1C_02260 | -
ATP:dTMP phosphotransferase | dTDP + ADP <=> dTMP + ATP | intracellular | 2.7.4.12, 2.7.4.9 | A1C_05335 | -
NADPH:oxidized-thioredoxin oxidoreductase | H(+) + thioredoxin disulfide + NADPH <=> thioredoxin + NADP(+) | intracellular | 1.6.4.5, 1.8.1.9 | A1C_03335 or A1C_03465 | -
2'-Deoxyuridine 5'-diphosphate:oxidized-thioredoxin 2'-oxidoreductase | thioredoxin + UDP <=> thioredoxin disulfide + H2O + dUDP | intracellular | 1.17.4.1 | A1C_03470 or A1C_03480 or A1C_03485 | -
ATP:dUDP phosphotransferase | H(+) + ATP + dUDP <=> dUTP(3-) + ADP | intracellular | 2.7.4.6 | A1C_00450 | -
ATP:dUMP phosphotransferase | dUDP + ADP <=> dUMP + ATP | intracellular | 2.7.4.14, 2.7.4.22, 2.7.4.25, 2.7.4.4, 2.7.4.9, 2.7.4.- | A1C_05335 | -
2'-Deoxycytidine diphosphate:oxidized-thioredoxin 2'-oxidoreductase | thioredoxin + CDP <=> thioredoxin disulfide + H2O + dCDP | intracellular | 1.17.4.1 | A1C_03470 or A1C_03480 or A1C_03485 | -
ATP:dCMP phosphotransferase | dCDP + ADP <=> dCMP(2-) + ATP | intracellular | 2.7.4.14, 2.7.4.25, 2.7.4.- | A1C_04245 | -
dCDP nucleotidohydrolase | H2O + dCDP <=> H(+) + dCMP(2-) + phosphate | intracellular | 3.6.1.12, 3.6.1.15, 3.6.1.19, 3.6.1.6, 3.6.1.9 | A1C_04245 | -
deoxythymidine triphosphate:DNA deoxynucleotidyltransferase (DNA-directed) | diphosphate(3-) + DNA <=> dTTP(3-) + DNA | intracellular | 2.7.7.7 | A1C_01225 or A1C_01355 or A1C_03150 or A1C_05860 or A1C_06035 or A1C_06050 or A1C_06700 or A1C_06740 | -
ATP:dTDP phosphotransferase | H(+) + dTDP + ATP <=> dTTP(3-) + ADP | intracellular | 2.7.4.6 | A1C_00450 | -
CTP aminohydrolase | H(+) + H2O + CTP(3-) <=> UTP (3-) + NH4(+) | intracellular | 3.5.4.13 | A1C_00540 | -
ATP:CDP phosphotransferase | H(+) + CDP + ATP <=> CTP(3-) + ADP | intracellular | 2.7.4.3, 2.7.4.6 | A1C_00450 | -
ATP:CMP phosphotransferase | CDP + ADP <=> ATP + CMP | intracellular | 2.7.4.14, 2.7.4.25, 2.7.4.3 | A1C_04245 | -